iCEL1314 (mxl6w94/C.elegans-longevity-simulation): One carbon pool by folate
Organism: Caenorhabditis elegans
17 reactions and 8 genes.
The model file names no subsystems; reactions are grouped by the subsystem or pathway that their identifiers have in BiGG, VMH, KEGG or MetaCyc, so a group may be only a fragment of its pathway.

1. 5,10-methylenetetrahydrofolate:NAD+ oxidoreductase (RC01218), EC 1.5.1.15
   NAD+ + "5,10-Methylenetetrahydrofolate" <-> NADH + "5,10-Methenyltetrahydrofolate"  (cytosol)
   Genes: dao-3 [WBGene00000929]

2. 5'-Phosphoribosyl-N-formylglycinamide formation by 5,10-Methenyltetrahydrofolate (RC04326), EC 2.1.2.2
   H2O + "5,10-Methenyltetrahydrofolate" + N1-(5-Phospho-D-ribosyl)glycinamide <-> N2-Formyl-N1-(5-phospho-D-ribosyl)glycinamide + 2 H+ + "5,6,7,8-Tetrahydrofolate"  (cytosol)
   Genes: F38B6.4 [WBGene00018174]

3. Formate:tetrahydrofolate ligase (ADP-forming) (RC00943), EC 6.3.4.3
   Formate + ATP + "5,6,7,8-Tetrahydrofolate" <-> ADP + Phosphate + 10-Formyltetrahydrofolate  (cytosol)
   Genes: K07E3.4 [WBGene00019492]

4. 10-formyltetrahydrofolate:NADP+ oxidoreductase (RC00941), EC 1.5.1.6
   H2O + NADP+ + 10-Formyltetrahydrofolate -> NADPH + H+ + CO2 + "5,6,7,8-Tetrahydrofolate"  (cytosol)
   Genes: alh-3 [WBGene00000109]

5. 5,6,7,8-tetrahydrofolate:NADP+ oxidoreductase (RC00939), EC 1.5.1.3
   NADPH + "7,8-Dihydrofolate" + H+ <-> "5,6,7,8-Tetrahydrofolate" + NADP+  (cytosol)
   Genes: dhfr-1 [WBGene00007974]

6. 5,6,7,8-tetrahydrofolate:NAD+ oxidoreductase (RC00936), EC 1.5.1.3
   NADH + "7,8-Dihydrofolate" + H+ <-> "5,6,7,8-Tetrahydrofolate" + NAD+  (cytosol)
   Genes: dhfr-1 [WBGene00007974]

7. 5,10-Methenyltetrahydrofolate 5-hydrolase (decyclizing) (RC01655), EC 3.5.4.9
   H2O + "5,10-Methenyltetrahydrofolate" <-> H+ + 10-Formyltetrahydrofolate  (cytosol)
   Genes: K07E3.4 [WBGene00019492] or dao-3 [WBGene00000929]

8. 5,10-methylenetetrahydrofolate:NADP+ oxidoreductase (RC01220), EC 1.5.1.5
   NADP+ + "5,10-Methylenetetrahydrofolate" <-> NADPH + "5,10-Methenyltetrahydrofolate"  (cytosol)
   Genes: K07E3.4 [WBGene00019492]

9. 5,10-methylenetetrahydrofolate:NADP+ oxidoreductase (RM01220), EC 1.5.1.5
   "5,10-Methylenetetrahydrofolate" + NADP+ <-> NADPH + "5,10-Methenyltetrahydrofolate"  (mitochondria)
   Genes: K07E3.4 [WBGene00019492]

10. S-Aminomethyldihydrolipoylprotein:(6S)-tetrahydrofolate aminomethyltransferase (ammonia-forming) (RM02300), EC 2.1.2.10
   "5,10-Methenyltetrahydrofolate" + H2O -> H+ + 5-Formyltetrahydrofolate  (mitochondria)
   Genes: gcst-1 [WBGene00017765]

11. 5-Formyltetrahydrofolate cyclo-ligase (ADP-forming) (RM02301), EC 6.3.3.2
   ATP + 5-Formyltetrahydrofolate -> ADP + "5,10-Methenyltetrahydrofolate" + Phosphate  (mitochondria)
   Genes: Y106G6E.4 [WBGene00013708]

12. 5,10-Methenyltetrahydrofolate 5-hydrolase (decyclizing) (RM01655), EC 3.5.4.9
   "5,10-Methenyltetrahydrofolate" + H2O <-> H+ + 10-Formyltetrahydrofolate  (mitochondria)
   Genes: K07E3.4 [WBGene00019492] or dao-3 [WBGene00000929]

13. Formate:tetrahydrofolate ligase (ADP-forming) (RM00943), EC 6.3.4.3
   ATP + Formate + "5,6,7,8-Tetrahydrofolate" <-> ADP + 10-Formyltetrahydrofolate + Phosphate  (mitochondria)
   Genes: K07E3.4 [WBGene00019492]

14. 5-methyltetrahydrofolate:NADP+ oxidoreductase (RC01224), EC 1.5.1.20
   NADPH + 2 H+ + "5,10-Methylenetetrahydrofolate" <-> NADP+ + 5-Methyltetrahydrofolate  (cytosol)
   Genes: mthf-1 [WBGene00015512]

15. 5-methyltetrahydrofolate:NAD+ oxidoreductase (RC07168), EC 1.5.1.20
   NADH + 2 H+ + "5,10-Methylenetetrahydrofolate" <-> NAD+ + 5-Methyltetrahydrofolate  (cytosol)
   Genes: mthf-1 [WBGene00015512]

16. dihydrofolate:NAD+ oxidoreductase (RC02235), EC 1.5.1.3
   NADH + Folate <-> "7,8-Dihydrofolate" + NAD+  (cytosol)
   Genes: dhfr-1 [WBGene00007974]

17. dihydrofolate:NADP+ oxidoreductase (RC02236), EC 1.5.1.3
   NADPH + Folate <-> NADP+ + "7,8-Dihydrofolate"  (cytosol)
   Genes: dhfr-1 [WBGene00007974]

Genes: alh-3, K07E3.4, dhfr-1, gcst-1, dao-3, F38B6.4, Y106G6E.4, mthf-1